One subsystem of reduced_model_S5 (LewisLabUCSD/iCHO3K), a genome-scale metabolic model of an organism or community that the file does not name: 1426 reactions and 129 genes (part 3 of 7).

reaction | equation | compartment | EC | gene rule | PMID
carnitine fatty-acyl transferase | l-carnitine + heptadecanoyl coa ⇌ CoA + heptadecanoyl carnitine | cytosol | - | Cpt1c or Cpt1b or Cpt1a | -
heptadecanoate transport into the mitochondria | heptadecanoyl carnitine [cytosol] → heptadecanoyl carnitine [mitochondrion] | several | - | Slc25a20 | -
heptadecanoate transport into the mitochondria | CoA + heptadecanoyl carnitine → l-carnitine + heptadecanoyl coa | mitochondrion | - | Cpt2 | -
acyl-CoA dehydrogenase (n-C17:0) | FAD + heptadecanoyl coa → FADH2 + (2e)-heptadecenoyl-coa | mitochondrion | - | Acadm or Acadl or Acadvl or Acad9 | -
3-hydroxyacyl-CoA dehydratase (n-C17:0) | h2o + (2e)-heptadecenoyl-coa → 3-hydroxyheptadecanoyl-coa | mitochondrion | - | Hadha | -
3-hydroxyacyl-CoA dehydrogenase (n-C17:0) | NAD+ + 3-hydroxyheptadecanoyl-coa → H+ + NADH + 3-oxoheptadecanoyl-coa | mitochondrion | - | Hsd17b10 or Hadha or Hadh | -
acetyl-CoA C-acyltransferase (n-C17:0) | CoA + 3-oxoheptadecanoyl-coa → acetyl-coa + pentadecanoyl coenzyme a | mitochondrion | - | Acaa2 or Hadhb | -
acyl-CoA dehydrogenase (n-C15:0) | FAD + pentadecanoyl coenzyme a → FADH2 + (2e)-pentadecenoyl coenzyme a | mitochondrion | - | Acadm or Acadl or Acadvl or Acad9 | -
3-hydroxyacyl-CoA dehydratase (n-C15:0) | h2o + (2e)-pentadecenoyl coenzyme a → 3-hydroxypentadecanoyl coenzyme a | mitochondrion | - | Hadha | -
3-hydroxyacyl-CoA dehydrogenase (n-C15:0) | NAD+ + 3-hydroxypentadecanoyl coenzyme a → H+ + NADH + 3-oxoisopentadecanoyl-CoA(4-) | mitochondrion | - | Hadha or Hadh | -
acetyl-CoA C-acyltransferase (n-C15:0) | CoA + 3-oxoisopentadecanoyl-CoA(4-) → acetyl-coa + tridecanoyl coenzyme a | mitochondrion | - | Hadha or Hadhb or Acaa2 | -
acyl-CoA dehydrogenase (n-C13:0) | FAD + tridecanoyl coenzyme a → FADH2 + (2e)-tridecenoyl-coa | mitochondrion | - | Acadm or Acadl or Acadvl or Acad9 | -
3-hydroxyacyl-CoA dehydratase (n-C13:0) | h2o + (2e)-tridecenoyl-coa → 3-hydroxytridecanoyl-coa | mitochondrion | - | Hadha or Echs1 | -
3-hydroxyacyl-CoA dehydrogenase (n-C13:0) | NAD+ + 3-hydroxytridecanoyl-coa → H+ + NADH + 3-oxotridecanoyl-coa | mitochondrion | - | Hsd17b10 or Hadha or Hadh | -
acetyl-CoA C-acyltransferase (n-C13:0) | CoA + 3-oxotridecanoyl-coa → acetyl-coa + undecanoyl coenzyme a | mitochondrion | - | Hadha or Hadhb or Acaa2 | -
acyl-CoA dehydrogenase (n-C11:0) | FAD + undecanoyl coenzyme a → FADH2 + (2e)-undecenoyl-coa | mitochondrion | - | Acadm or Acadl or Acadvl or Acad9 | -
3-hydroxyacyl-CoA dehydratase (n-C11:0) | h2o + (2e)-undecenoyl-coa → 3-hydroxyundecanoyl-coa | mitochondrion | - | Hadha or Echs1 | -
3-hydroxyacyl-CoA dehydrogenase (n-C11:0) | NAD+ + 3-hydroxyundecanoyl-coa → H+ + NADH + 3-oxoundecanoyl-coa | mitochondrion | - | Hsd17b10 or Hadha or Hadh | -
acetyl-CoA C-acyltransferase (n-C11:0) | CoA + 3-oxoundecanoyl-coa → acetyl-coa + nonanoyl coenzyme a | mitochondrion | - | Acaa2 or Hadhb | -
acyl-CoA dehydrogenase (n-C9:0) | FAD + nonanoyl coenzyme a → FADH2 + (2e)-nonenoyl-coa | mitochondrion | - | Acadm or Acadl or Acadvl or Acad9 | -
3-hydroxyacyl-CoA dehydratase (n-C9:0) | h2o + (2e)-nonenoyl-coa → (3R)-hydroxynonanoyl-CoA | mitochondrion | - | Hadha | -
3-hydroxyacyl-CoA dehydrogenase (n-C9:0) | NAD+ + (3R)-hydroxynonanoyl-CoA → H+ + NADH + 3-oxononanoyl-coa | mitochondrion | - | Hadha or Hadh | -
acetyl-CoA C-acyltransferase (n-C9:0) | CoA + 3-oxononanoyl-coa → acetyl-coa + heptanoyl coenzyme a | mitochondrion | - | Acaa2 or Hadhb | -
acyl-CoA dehydrogenase (n-C7:0) | FAD + heptanoyl coenzyme a → FADH2 + (2e)-heptenoyl-coa | mitochondrion | - | Acadm or Acadl or Acadvl or Acad9 | -
3-hydroxyacyl-CoA dehydratase (n-C7:0) | h2o + (2e)-heptenoyl-coa → 3-hydroxyheptanoyl-coa | mitochondrion | - | Hadha | -
3-hydroxyacyl-CoA dehydrogenase (n-C7:0) | NAD+ + 3-hydroxyheptanoyl-coa → H+ + NADH + 3-oxoheptanoyl-coa | mitochondrion | - | Hadha or Hadh | -
acetyl-CoA C-acyltransferase (n-C7:0) | CoA + 3-oxoheptanoyl-coa → acetyl-coa + pentanoyl coenzyme a | mitochondrion | - | Acaa2 or Hadhb | -
acyl-CoA dehydrogenase (n-C5:0) | FAD + pentanoyl coenzyme a → FADH2 + (2e)-pentenoyl-coa | mitochondrion | - | Acadm or Acadl or Acadvl or Acad9 | -
3-hydroxyacyl-CoA dehydratase (n-C5:0) | h2o + (2e)-pentenoyl-coa → (S)-3-hydroxypentanoyl-CoA | mitochondrion | - | Hadha | -
3-hydroxyacyl-CoA dehydrogenase (n-C5:0) | NAD+ + (S)-3-hydroxypentanoyl-CoA → H+ + NADH + 3-oxopentanoyl-coa | mitochondrion | - | Hadha or Hadh | -
acetyl-CoA C-acyltransferase (n-C5:0) | CoA + 3-oxopentanoyl-coa → acetyl-coa + propanoyl-coa | mitochondrion | - | Acaa2 or Hadhb | -
Enoyl Coenzyme A Hydratase | h2o + (2e)-heptadecenoyl-coa → 3-hydroxyheptadecanoyl-coa | mitochondrion | - | Hadha or Echs1 | -
Beta oxidation of long chain fatty acid (odd chain) | h2o + CoA + NAD+ + FAD + heptadecanoyl coa → acetyl-coa + H+ + NADH + FADH2 + pentadecanoyl coenzyme a | mitochondrion | - | (Acadl or Acadvl or Acad9) and Hadha and Hadhb | -
Dehydrogenation of Heptadecanoyl Coa | FAD + heptadecanoyl coa → FADH2 + trans-2-heptadecenoyl-CoA(4-) | mitochondrion | - | Acadl | -
Hydrolysis of Heptadecenoyl Coa | h2o + trans-2-heptadecenoyl-CoA(4-) → CoA + H+ + trans-delta-2-heptadecanoic acid | mitochondrion | - | LOC100753522 or Acot7 or LOC100761464 or Acot13 | -
carnitine O-palmitoyltransferase | l-carnitine + Lignoceroyl coenzyme A ⇌ CoA + Tetracosanoyl-carnitine | cytosol | - | Cpt1c or Cpt1b or Cpt1a | -
transport into the mitochondria (carnitine) | Tetracosanoyl-carnitine [cytosol] → Tetracosanoyl-carnitine [mitochondrion] | several | - | Slc25a20 | -
transport into the mitochondria (carnitine) | CoA + Tetracosanoyl-carnitine → l-carnitine + Lignoceroyl coenzyme A | mitochondrion | - | Cpt2 | -
RE0579 | h2o + Lignoceroyl coenzyme A ⇌ CoA + H+ + lignocerate; tetracosanoic acid | mitochondrion | - | LOC100772859 or Acot7 | -
carnitine O-palmitoyltransferase | l-carnitine + 6Z,9Z-octadecadienoyl-CoA ⇌ CoA + linoelaidyl carnitine | cytosol | - | Cpt1b or Cpt1a or Cpt1c | -
transport into the mitochondria (carnitine) | linoelaidyl carnitine [cytosol] → linoelaidyl carnitine [mitochondrion] | several | - | Slc25a20 | -
carnitine transferase | CoA + linoelaidyl carnitine → l-carnitine + 6Z,9Z-octadecadienoyl-CoA | mitochondrion | - | Cpt2 | -
acyl-CoA dehydrogenase (n-6,C18:2) | FAD + 6Z,9Z-octadecadienoyl-CoA → FADH2 + trans,trans,trans-2,9,12-octadecatrienoyl-coa | mitochondrion | - | Acadm or Acadl or Acadvl or Acad9 | -
3-hydroxyacyl-CoA dehydratase (n-6,C18:2) | h2o + trans,trans,trans-2,9,12-octadecatrienoyl-coa → (3S)-3-Hydroxylinoleoyl-CoA | mitochondrion | - | Hadha | -
3-hydroxyacyl-CoA dehydrogenase (n-6,C18:2) | NAD+ + (3S)-3-Hydroxylinoleoyl-CoA → H+ + NADH + 3-oxo-(9E,12E)-octadecadienoyl-CoA | mitochondrion | - | Hsd17b10 or Hadha or Hadh | -
acetyl-CoA C-acyltransferase (n-6,C18:2) | CoA + 3-oxo-(9E,12E)-octadecadienoyl-CoA → acetyl-coa + trans7,10-hexadecadienoyl coenzyme a | mitochondrion | - | Acaa2 or Hadhb | -
acyl-CoA dehydrogenase (n-6,C16:2) | FAD + trans7,10-hexadecadienoyl coenzyme a → FADH2 + trans,trans,trans-2,7,10-hexadecatrienoyl-coa | mitochondrion | - | Acadm or Acadl or Acadvl or Acad9 | -
3-hydroxyacyl-CoA dehydratase (n-6,C16:2) | h2o + trans,trans,trans-2,7,10-hexadecatrienoyl-coa → (S)-3-Hydroxy-7Z,10Z-Hexadecadienoyl-CoA | mitochondrion | - | Hadha | -
3-hydroxyacyl-CoA dehydrogenase (n-6,C16:2) | NAD+ + (S)-3-Hydroxy-7Z,10Z-Hexadecadienoyl-CoA → H+ + NADH + 3-Oxo-7Z,10Z-Hexadecadienoyl-CoA | mitochondrion | - | Hsd17b10 or Hadha or Hadh | -
acetyl-CoA C-acyltransferase (n-6,C16:2) | CoA + 3-Oxo-7Z,10Z-Hexadecadienoyl-CoA → acetyl-coa + trans5,8tetradecadienoyl coenzyme a | mitochondrion | - | Acaa2 or Hadhb | -
acyl-CoA dehydrogenase (n-6,C14:2) | FAD + trans5,8tetradecadienoyl coenzyme a → FADH2 + trans,trans,trans-2,5,8-tetradecatrienoyl-coa | mitochondrion | - | Acadm or Acadl or Acadvl or Acad9 | -
3-hydroxyacyl-CoA dehydratase (n-6,C14:2) | h2o + trans,trans,trans-2,5,8-tetradecatrienoyl-coa → (S)-3-hydroxy-(5E,8E)-tetradecadienoyl-CoA | mitochondrion | - | Hadha | -
3-hydroxyacyl-CoA dehydrogenase (n-6,C14:2) | NAD+ + (S)-3-hydroxy-(5E,8E)-tetradecadienoyl-CoA → H+ + NADH + (S)-3-hydroxy-(5E,8E)-tetradecadienoyl-CoA | mitochondrion | - | Hsd17b10 or Hadha or Hadh | -
acetyl-CoA C-acyltransferase (n-6,C14:2) | CoA + (S)-3-hydroxy-(5E,8E)-tetradecadienoyl-CoA → acetyl-coa + trans 3,6 dodecadienoyl coenzyme a | mitochondrion | - | Acaa2 or Hadhb | -
Dodecenoyl-CoA isomerase (n-6,C12:2) | trans 3,6 dodecadienoyl coenzyme a ⇌ trans 2,6 dodecadienoyl coenzyme a | mitochondrion | - | Eci1 | -
3-hydroxyacyl-CoA dehydratase (n-6,C12:1) | h2o + trans 2,6 dodecadienoyl coenzyme a → (3s)-3-hydroxydodec-cis-6-enoyl-coa | mitochondrion | - | Hadha | -
Hydrolysis of Trans7, 10-Hexadecadienoylcoa to 7Z, 10Z-Hexadecadienoic Acid | h2o + trans7,10-hexadecadienoyl coenzyme a → CoA + H+ + 7z,10z-hexadecadienoic acid | mitochondrion | - | Acot13 | -
3-hydroxyacyl-CoA dehydrogenase (n-6,C18:2) | NAD+ + (3S)-3-Hydroxylinoleoyl-CoA → H+ + NADH + 3-oxolinoleoyl-coa; 3-oxo-(9z,12z)-9,12-octadecadienoyl coa | mitochondrion | - | Hadha | -
acetyl-CoA C-acyltransferase (n-6,C18:2) | CoA + 3-oxolinoleoyl-coa; 3-oxo-(9z,12z)-9,12-octadecadienoyl coa → acetyl-coa + cis,cis-palmito-7,10-dienoyl coenzyme a | mitochondrion | - | Acaa2 or Hadhb | -
Beta oxidation of fatty acid | h2o + CoA + NAD+ + FAD + cis,cis-palmito-7,10-dienoyl coenzyme a → acetyl-coa + H+ + NADH + FADH2 + cis,cis-myristo-5,8-dienoyl coenzyme a | mitochondrion | - | (Acadvl or Acadl) and Hadha and Hadhb | -
acyl-CoA dehydrogenase (n-6,C16:2) | FAD + cis,cis-palmito-7,10-dienoyl coenzyme a → FADH2 + trans,cis,cis-2,7,10-hexadecatrienoyl-coa | mitochondrion | - | Acadl or Acadvl or Acad9 | -
3-hydroxyacyl-CoA dehydratase (n-6,C16:2) | h2o + trans,cis,cis-2,7,10-hexadecatrienoyl-coa ⇌ (3S)-3-Hydroxy-cis,cis-palmito-7,10-dienoyl-CoA | mitochondrion | - | Hadha | -
3-hydroxyacyl-CoA dehydrogenase (n-6,C16:2) | NAD+ + (3S)-3-Hydroxy-cis,cis-palmito-7,10-dienoyl-CoA → H+ + NADH + 3-oxo-(7Z,10Z)-hexadecadienoyl-CoA | mitochondrion | - | Hadha | -
acetyl-CoA C-acyltransferase (n-6,C16:2) | CoA + 3-oxo-(7Z,10Z)-hexadecadienoyl-CoA → acetyl-coa + cis,cis-myristo-5,8-dienoyl coenzyme a | mitochondrion | - | Acaa2 or Hadhb | -
3-hydroxyacyl-CoA dehydratase (n-6,C18:2) | h2o + trans,cis,cis-2,9,12-octadecatrienoyl coenzyme a ⇌ (3S)-3-Hydroxylinoleoyl-CoA | mitochondrion | - | Hadha | -
Enoyl Coenzyme A Hydratase | 8 h2o + 8 CoA + 8 NAD+ + 6 FAD + 6Z,9Z-octadecadienoyl-CoA → 9 acetyl-coa + 8 H+ + 8 NADH + 6 FADH2 | mitochondrion | - | Hsd17b10 or Acadvl or Acadl or Acadm or Echs1 or Hadhb or Acaa2 or Acad9 | -
Palmitoyl-CoA:L-carnitine O-palmitoyltransferase Fatty acid metabolism EC:2.3.1.21 | l-carnitine + linoleic coenzyme a ⇌ CoA + linoleyl carnitine | cytosol | - | Cpt1c or Cpt1b or Cpt1a | -
transport into the mitochondria (carnitine) | linoleyl carnitine [cytosol] → linoleyl carnitine [mitochondrion] | several | - | Slc25a20 | -
carnitine transferase | CoA + linoleyl carnitine → l-carnitine + linoleic coenzyme a | mitochondrion | - | Cpt2 | -
mitochondrial acyl-CoA thioesterase (C18:13) | h2o + linoleic coenzyme a → CoA + H+ + Linoleic Acid | mitochondrion | - | Acot7 or Acot11 or Acot13 or Them4 or Them5 | -
Long-Chain-Fatty-Acid- Coenzyme A Ligase | CoA + atp c10h12n5o13p3 + Linoleic Acid ⇌ amp c10h12n5o7p + diphosphate + linoleic coenzyme a | mitochondrion | - | Acsl4 or Acsl3 or Acsl1 or Acsl5 or Acsl6 | -
Beta oxidation of fatty acid | h2o + CoA + NAD+ + FAD + linoleic coenzyme a → acetyl-coa + H+ + NADH + FADH2 + cis,cis-palmito-7,10-dienoyl coenzyme a | mitochondrion | - | (Acadl or Acadvl) and Hadha and Hadhb | -
Fatty Acid Beta Oxidation (C18:2->C16:2), Mitochondrial | h2o + CoA + NAD+ + FAD + linoleic coenzyme a → acetyl-coa + H+ + NADH + FADH2 + 7,10-hexadecadienoyl coenzyme a | mitochondrion | - | (Acadl or Acadvl) and Hadha and Hadhb | -
Fatty Acid Beta Oxidation (C16:2->C14:2), Mitochondrial | h2o + CoA + NAD+ + FAD + 7,10-hexadecadienoyl coenzyme a → acetyl-coa + H+ + NADH + FADH2 + cis,cis-myristo-5,8-dienoyl coenzyme a | mitochondrion | - | Acadvl and Hadha and Hadhb | -
acyl-CoA dehydrogenase (n-6,C18:2) | FAD + linoleic coenzyme a → FADH2 + trans,cis,cis-2,9,12-octadecatrienoyl coenzyme a | mitochondrion | - | Acadl or Acadvl or Acad9 | -
carnitine O-palmitoyltransferase | l-carnitine + (9Z,12Z,15Z-Octadecatrienoyl) coenzyme A ⇌ CoA + alpha-linolenyl carnitine | cytosol | - | Cpt1c or Cpt1b or Cpt1a | -
transport into the mitochondria (carnitine) | alpha-linolenyl carnitine [cytosol] → alpha-linolenyl carnitine [mitochondrion] | several | - | Slc25a20 | -
carnitine transferase | CoA + alpha-linolenyl carnitine → l-carnitine + (9Z,12Z,15Z-Octadecatrienoyl) coenzyme A | mitochondrion | - | Cpt2 | -
3-hydroxyacyl-CoA dehydratase (n-3,C18:3) | h2o + (9Z,12Z,15Z-Octadecatrienoyl) coenzyme A ⇌ (S)-3-hyroxy-(9Z,12Z,15Z)-octadecatrienoyl-CoA | mitochondrion | - | Hadha | -
3-hydroxyacyl-CoA dehydrogenase (n-3,C18:3) | NAD+ + (S)-3-hyroxy-(9Z,12Z,15Z)-octadecatrienoyl-CoA → H+ + NADH + 3-oxo-(9Z,12Z,15Z)-octadecatrienoyl-CoA | mitochondrion | - | Hadha | -
acetyl-CoA C-acyltransferase (n-3,C18:3) | CoA + 3-oxo-(9Z,12Z,15Z)-octadecatrienoyl-CoA → acetyl-coa + (7Z,10Z,13Z)-hexadecatrienoyl-CoA | mitochondrion | - | Acaa2 or Hadhb | -
acyl-CoA dehydrogenase (n-3,C16:3) | FAD + (7Z,10Z,13Z)-hexadecatrienoyl-CoA → FADH2 + 2,7,10,13-hexadecatetraenoyl coenzyme a | mitochondrion | - | Acadl or Acadvl or Acad9 | -
3-hydroxyacyl-CoA dehydratase (n-3,C16:3) | h2o + 2,7,10,13-hexadecatetraenoyl coenzyme a ⇌ (S)-3-hydroxy-(7Z,10Z,13Z)-hexadecatrienoyl-CoA | mitochondrion | - | Hadha | -
3-hydroxyacyl-CoA dehydrogenase (n-3,C16:3) | NAD+ + (S)-3-hydroxy-(7Z,10Z,13Z)-hexadecatrienoyl-CoA → H+ + NADH + 3-oxo-(7Z,10Z,13Z)-hexadecatrienoyl-CoA | mitochondrion | - | Hadha | -
acetyl-CoA C-acyltransferase (n-3,C16:3) | CoA + 3-oxo-(7Z,10Z,13Z)-hexadecatrienoyl-CoA → acetyl-coa + cis,cis,cis-5,8,11-tetradecatrienoyl-coa | mitochondrion | - | Acaa2 or Hadhb | -
Hydrolysis of 7, 10, 13-Hexadecatrienoylcoa to 7, 10, 13-Hexadecatrienoic Acid | h2o + (7Z,10Z,13Z)-hexadecatrienoyl-CoA → CoA + H+ + (z,z,z)-7,10,13-hexadecatrienoic acid | mitochondrion | - | Acot7 or LOC100761464 or Acot13 | -
Enoyl Coenzyme A Hydratase | 8 h2o + 8 CoA + 8 NAD+ + 5 FAD + (9Z,12Z,15Z-Octadecatrienoyl) coenzyme A → 9 acetyl-coa + 8 H+ + 8 NADH + 5 FADH2 | mitochondrion | - | Hsd17b10 or Acadvl or Acadl or Acadm or Echs1 or Hadhb or Acaa2 or Acad9 | -
carnitine O-palmitoyltransferase | l-carnitine + gamma-linolenoyl-coa ⇌ CoA + gamma-linolenyl carnitine | cytosol | - | Cpt1c or Cpt1b or Cpt1a | -
transport into the mitochondria (carnitine) | gamma-linolenyl carnitine [cytosol] → gamma-linolenyl carnitine [mitochondrion] | several | - | Slc25a20 | -
carnitine transferase | CoA + gamma-linolenyl carnitine → l-carnitine + gamma-linolenoyl-coa | mitochondrion | - | Cpt2 | -
carnitine O-palmitoyltransferase | l-carnitine + nervonyl coenzyme a ⇌ CoA + nervonyl carnitine; cis-15-tetracosenoyl carnitin 24:1 cis, | cytosol | - | Cpt1c or Cpt1b or Cpt1a | -
transport into the mitochondria (carnitine) | nervonyl carnitine; cis-15-tetracosenoyl carnitin 24:1 cis, [cytosol] → nervonyl carnitine; cis-15-tetracosenoyl carnitin 24:1 cis, [mitochondrion] | several | - | Slc25a20 | -
carnitine transferase | CoA + nervonyl carnitine; cis-15-tetracosenoyl carnitin 24:1 cis, → l-carnitine + nervonyl coa; (z)-tetracos-15-enoyl coa | mitochondrion | - | Cpt2 | -
transport of 11-octadecenoyl carnitine into the mitochondrial matrix | l-carnitine + cis-vaccenoyl CoA ⇌ CoA + 11-octadecenoyl carnitine | cytosol | - | Cpt1a or Cpt1b or Cpt1c | -
transport of 11-octadecenoyl carnitine into the mitochondrial matrix | 11-octadecenoyl carnitine [cytosol] ⇌ 11-octadecenoyl carnitine [mitochondrion] | several | - | Slc25a20 | -
transport of 11-octadecenoyl carnitine into the mitochondrial matrix | CoA + 11-octadecenoyl carnitine → l-carnitine + cis-vaccenoyl CoA | mitochondrion | - | Cpt2 | -
carnitine fatty-acyl transferase | l-carnitine + pentadecanoyl coenzyme a ⇌ CoA + pendtadenoyl carnitine | cytosol | - | Cpt1a or Cpt1b or Cpt1c | -
pentadecanoate transport into the mitochondria | pendtadenoyl carnitine [cytosol] → pendtadenoyl carnitine [mitochondrion] | several | - | Slc25a20 | -
pentadecanoate transport into the mitochondria | CoA + pendtadenoyl carnitine → l-carnitine + pentadecanoyl coenzyme a | mitochondrion | - | Cpt2 | -
Malonylcoa->Malonylcarnitine | H+ + l-carnitine + malonyl coa c24h33n7o19p3s ⇌ CoA + Malonylcarnitine | cytosol | - | Cpt1b or Cpt1a or Cpt1c or Cpt2 | -
carnitine fatty-acyl transferase | l-carnitine + rtotal2coa c ⇌ CoA + rtotal2crn | cytosol | - | Cpt1c or Cpt1b or Cpt1a | -
R group transport into the mitochondria | rtotal2crn [cytosol] → rtotal2crn [mitochondrion] | several | - | Slc25a20 | -
R group transport into the mitochondria | CoA + rtotal2crn → l-carnitine + rtotal2coa | mitochondrion | - | Cpt2 | -
carnitine fatty-acyl transferase | l-carnitine + rtotal3coa c ⇌ CoA + rtotal3crn c | cytosol | - | Cpt1c or Cpt1b or Cpt1a | -
R group transport into the mitochondria | rtotal3crn c [cytosol] → rtotal3crn c [mitochondrion] | several | - | Slc25a20 | -
R group transport into the mitochondria | CoA + rtotal3crn c → l-carnitine + rtotal3coa c | mitochondrion | - | Cpt2 | -
carnitine fatty-acyl transferase | rtotalcoa c + l-carnitine ⇌ CoA + rtotalcrn | cytosol | - | Cpt1c or Cpt1b or Cpt1a | -
R group transport into the mitochondria | rtotalcrn [cytosol] → rtotalcrn [mitochondrion] | several | - | Slc25a20 | -
R group transport into the mitochondria | CoA + rtotalcrn → l-carnitine + rtotalcoa | mitochondrion | - | Cpt2 | -
carnitine O-palmitoyltransferase | l-carnitine + stearidonyl coenzyme a ⇌ CoA + stearidonyl carnitine | cytosol | - | Cpt1c or Cpt1b or Cpt1a | -
transport into the mitochondria (carnitine) | stearidonyl carnitine [cytosol] → stearidonyl carnitine [mitochondrion] | several | - | Slc25a20 | -
carnitine transferase | CoA + stearidonyl carnitine → l-carnitine + stearidonyl coenzyme a | mitochondrion | - | Cpt2 | -
carnitine O-palmitoyltransferase | l-carnitine + tetracosapentaenoyl coenzyme a, n-3 ⇌ CoA + tetracosapentaenoyl carnitine 3 | cytosol | - | Cpt1c or Cpt1b or Cpt1a | -
transport into the mitochondria (carnitine) | tetracosapentaenoyl carnitine 3 [cytosol] → tetracosapentaenoyl carnitine 3 [mitochondrion] | several | - | Slc25a20 | -
carnitine transferase | CoA + tetracosapentaenoyl carnitine 3 → l-carnitine + tetracosapentaenoyl coenzyme a, n-3 | mitochondrion | - | Cpt2 | -
carnitine O-palmitoyltransferase | l-carnitine + tetracosapentaenoyl coenzyme a, n-6 ⇌ CoA + tetracosapentaenoyl carnitine 6 | cytosol | - | Cpt1c or Cpt1b or Cpt1a | -
transport into the mitochondria (carnitine) | tetracosapentaenoyl carnitine 6 [cytosol] → tetracosapentaenoyl carnitine 6 [mitochondrion] | several | - | Slc25a20 | -
carnitine transferase | CoA + tetracosapentaenoyl carnitine 6 → l-carnitine + tetracosapentaenoyl coenzyme a, n-6 | mitochondrion | - | Cpt2 | -
acyl-CoA dehydrogenase (n-6,C24:5) | FAD + tetracosapentaenoyl coenzyme a, n-6 → FADH2 + (6Z,9Z,12Z,15Z)-tetracosahexaenoyl-CoA | mitochondrion | - | Acadvl | -
3-hydroxyacyl-CoA dehydratase (n-6,C24:5) | h2o + (6Z,9Z,12Z,15Z)-tetracosahexaenoyl-CoA ⇌ (S)-3-hydroxy-(6Z,9Z,12Z,15Z,18Z)-tetracosapentaenoyl-CoA | mitochondrion | - | Hadha | -
3-hydroxyacyl-CoA dehydrogenase (n-6,C24:5) | NAD+ + (S)-3-hydroxy-(6Z,9Z,12Z,15Z,18Z)-tetracosapentaenoyl-CoA → H+ + NADH + (6Z,9Z,12Z,15Z,18Z)-3-oxotetracosapentaenoyl-CoA(4-) | mitochondrion | - | Hadha | -
acetyl-CoA C-acyltransferase (n-6,C24:5) | CoA + (6Z,9Z,12Z,15Z,18Z)-3-oxotetracosapentaenoyl-CoA(4-) → acetyl-coa + docosa-4,7,10,13,16-pentaenoyl coenzyme a | mitochondrion | - | Acaa2 or Hadhb | -
carnitine O-palmitoyltransferase | l-carnitine + tetracosatetraenoyl coenzyme a ⇌ CoA + tetracosatetraenoyl carnitine | cytosol | - | Cpt1c or Cpt1b or Cpt1a | -
transport into the mitochondria (carnitine) | tetracosatetraenoyl carnitine [cytosol] → tetracosatetraenoyl carnitine [mitochondrion] | several | - | Slc25a20 | -
carnitine transferase | CoA + tetracosatetraenoyl carnitine → l-carnitine + tetracosatetraenoyl coenzyme a | mitochondrion | - | Cpt2 | -
acyl-CoA dehydrogenase (n-6,C24:4) | FAD + tetracosatetraenoyl coenzyme a → FADH2 + 2-trans-9,12,15,18-all-cis-tetracosapentaenoyl-coa | mitochondrion | - | Acadvl | -
3-hydroxyacyl-CoA dehydratase (n-6,C24:4) | h2o + 2-trans-9,12,15,18-all-cis-tetracosapentaenoyl-coa ⇌ 3(s)-hydroxy-tetracosa-12,15,18,21-all-cis-tetraenoyl-coa | mitochondrion | - | Hadha | -
3-hydroxyacyl-CoA dehydrogenase (n-6,C24:4) | NAD+ + 3(s)-hydroxy-tetracosa-12,15,18,21-all-cis-tetraenoyl-coa → H+ + NADH + 3-oxo-tetracosa-9,12,15,18-all-cis-tetraenoyl-coa | mitochondrion | - | Hadha | -
acetyl-CoA C-acyltransferase (n-6,C24:4) | CoA + 3-oxo-tetracosa-9,12,15,18-all-cis-tetraenoyl-coa → acetyl-coa + adrenyl coenzyme a | mitochondrion | - | Acaa2 or Hadhb | -
carnitine O-palmitoyltransferase | l-carnitine + timnodonyl coenzyme a ⇌ CoA + O-timnodonyl-L-carnitine | cytosol | - | Cpt1b or Cpt1a or Cpt1c or Cpt2 | -
transport into the mitochondria (carnitine) | O-timnodonyl-L-carnitine [cytosol] → O-timnodonyl-L-carnitine [mitochondrion] | several | - | Slc25a20 | -
carnitine transferase | CoA + O-timnodonyl-L-carnitine → l-carnitine + timnodonyl coenzyme a | mitochondrion | - | Cpt2 | -
acyl-CoA thioesterase (C18:32) | h2o + (9Z,12Z,15Z-Octadecatrienoyl) coenzyme A → H+ + CoA + alpha-linolenic acid, c18:3, n-3 | cytosol | - | Acot7 or Acot11 or Acot13 or LOC100773433 | -
fatty-acid--CoA ligase | atp c10h12n5o13p3 + CoA + alpha-linolenic acid, c18:3, n-3 → amp c10h12n5o7p + diphosphate + (9Z,12Z,15Z-Octadecatrienoyl) coenzyme A | cytosol | 6.2.1.3 | Acsl1 or Acsl3 or Acsbg1 or Acsl4 or Acsl6 or LOC100772169 or Acsbg2 or Acsl5 or LOC100773414 or Slc27a3 | -
HMR 2472 | H+ + o2 + NADPH + (9Z,12Z,15Z-Octadecatrienoyl) coenzyme A → 2 h2o + NADP+ + stearidonyl coenzyme a | cytosol | - | Fads2 or Fads1 or Fads3 | -
fatty-acid--CoA ligase | atp c10h12n5o13p3 + CoA + stearidonic acid c18:4, n-3 ⇌ amp c10h12n5o7p + diphosphate + stearidonyl coenzyme a | cytosol | - | Acsl1 or Acsl3 or Acsbg1 or Acsl4 or Acsl6 or LOC100772169 or Acsbg2 or Acsl5 or LOC100773414 or Slc27a3 | -
acyl-CoA thioesterase (C18:4) | h2o + stearidonyl coenzyme a → H+ + CoA + stearidonic acid c18:4, n-3 | cytosol | - | Acot7 or Acot11 or Acot13 or LOC100773433 | -
Long-Chain-Fatty-Acid---Coa Ligase | atp c10h12n5o13p3 + 8 H+ + CoA + stearidonic acid c18:4, n-3 → amp c10h12n5o7p + diphosphate + stearoyl-coa (n-c18:0coa) | cytosol | - | Slc27a1 or Slc27a4 or Acsl4 or Acsl3 or Acsbg2 or Slc27a2 or Acsl1 or Acsl6 or Acsl5 or Acsbg1 or Slc27a3 | -
Stearoyl Coenzyme A 9-Desaturase | H+ + o2 + NADPH + stearoyl-coa (n-c18:0coa) → 2 h2o + NADP+ + (7Z)-octadecenoyl-CoA | cytosol | - | LOC100750890 or Scd5 | -
Palmitoyl Coenzyme A Hydrolase | h2o + (7Z)-octadecenoyl-CoA → H+ + CoA + 7z-octadecenoic acid | cytosol | - | LOC100753222 or LOC100753824 or Acot7 or Baat or LOC100756541 or Them5 or Them4 or LOC100772859 or LOC100773433 or LOC118238884 | -
Long-Chain-Fatty-Acid Coenzyme A Ligase | atp c10h12n5o13p3 + CoA + 7z-octadecenoic acid ⇌ amp c10h12n5o7p + diphosphate + 13z-octadecenoyl coenzyme a | cytosol | - | Acsl4 or Acsbg1 or Acsl3 or Acsbg2 or Slc27a2 or Acsl1 or Acsl6 or Acsl5 | -
Long-Chain-Fatty-Acid Coenzyme A Ligase | atp c10h12n5o13p3 + CoA + 13z-octadecenoic acid ⇌ amp c10h12n5o7p + diphosphate + 13z-octadecenoyl coenzyme a | cytosol | - | Acsl4 or Acsbg1 or Acsl3 or Acsbg2 or Slc27a2 or Acsl1 or Acsl6 or Acsl5 | -
Palmitoyl Coenzyme A Hydrolase | h2o + 13z-octadecenoyl coenzyme a → H+ + CoA + 13z-octadecenoic acid | cytosol | - | LOC100753222 or LOC100753824 or Acot7 or Baat or LOC100756541 or Them5 or Them4 or LOC100772859 or LOC100773433 or LOC118238884 | -
Very-Long-Chain 3-Oxoacyl Coenzyme A Synthase | H+ + malonyl coa c24h33n7o19p3s + (7Z)-octadecenoyl-CoA → co2 + CoA + (9Z)-3-oxoicosenoyl-CoA(4-) | cytosol | - | Elovl5 or Elovl1 or Elovl4 or Elovl3 or Elovl7 or LOC100763438 or Elovl2 | -
Very-Long-Chain 3-Oxoacyl Coenzyme A Reductase | H+ + NADPH + (9Z)-3-oxoicosenoyl-CoA(4-) → NADP+ + 3(s)-hydroxy-9-cis-eicosenoyl coenzyme a | cytosol | - | Hsd17b12 | -
Very-Long-Chain (3R)-3-Hydroxyacyl Coenzyme A Dehydratase | 3(s)-hydroxy-9-cis-eicosenoyl coenzyme a → h2o + trans,cis-2,9-eicosadienoyl coenzyme a | cytosol | - | Hacd3 or Higd2a or Hacd1 or Hacd4 or Hacd2 | -
Very-Long-Chain Enoyl Coenzyme A Reductase | H+ + NADPH + trans,cis-2,9-eicosadienoyl coenzyme a → NADP+ + 9z-eicosenoyl coenzyme a | cytosol | - | Tecr or Tecrl | -
Long-Chain-Fatty-Acid Coenzyme A Ligase | atp c10h12n5o13p3 + CoA + 9z-eicosenoic acid ⇌ amp c10h12n5o7p + diphosphate + 9z-eicosenoyl coenzyme a | cytosol | - | Acsl4 or Acsbg1 or Acsl3 or Acsbg2 or Slc27a2 or Acsl1 or Acsl6 or Acsl5 | -
Palmitoyl Coenzyme A Hydrolase | h2o + 9z-eicosenoyl coenzyme a → H+ + CoA + 9z-eicosenoic acid | cytosol | - | LOC100753222 or LOC100753824 or Acot7 or Baat or LOC100756541 or Them5 or Them4 or LOC100772859 or LOC100773433 or LOC118238884 | -
Very-Long-Chain 3-Oxoacyl Coenzyme A Synthase | H+ + malonyl coa c24h33n7o19p3s + 9z-eicosenoyl coenzyme a → co2 + CoA + 3-oxo-11cis-docosenoyl coenzyme a | cytosol | - | Elovl5 or Elovl1 or Elovl4 or Elovl3 or Elovl7 or LOC100763438 or Elovl2 | -
Very-Long-Chain 3-Oxoacyl Coenzyme A Reductase | H+ + NADPH + 3-oxo-11cis-docosenoyl coenzyme a → NADP+ + 3(s)-hydroxy-11cis-docosenoyl coenzyme a | cytosol | - | Hsd17b12 | -
Very-Long-Chain (3R)-3-Hydroxyacyl Coenzyme A Dehydratase | 3(s)-hydroxy-11cis-docosenoyl coenzyme a → h2o + trans,cis-2,11-docosadienoyl coenzyme a | cytosol | - | Hacd3 or Higd2a or Hacd1 or Hacd4 or Hacd2 | -
Very-Long-Chain Enoyl Coenzyme A Reductase | H+ + NADPH + trans,cis-2,11-docosadienoyl coenzyme a → NADP+ + 11z-docosenoyl coenzyme a | cytosol | - | Tecr or Tecrl | -
Long-Chain-Fatty-Acid Coenzyme A Ligase | atp c10h12n5o13p3 + CoA + 11z-docosenoic acid ⇌ amp c10h12n5o7p + diphosphate + 11z-docosenoyl coenzyme a | cytosol | - | Acsl4 or Acsbg1 or Acsl3 or Acsbg2 or Slc27a2 or Acsl1 or Acsl6 or Acsl5 | -
Palmitoyl Coenzyme A Hydrolase | h2o + 11z-docosenoyl coenzyme a → H+ + CoA + 11z-docosenoic acid | cytosol | - | LOC100753222 or LOC100753824 or Acot7 or Baat or LOC100756541 or Them5 or Them4 or LOC100772859 or LOC100773433 or LOC118238884 | -
acyl-CoA thioesterase (C18:0) | h2o + stearoyl-coa (n-c18:0coa) → H+ + CoA + octadecanoate (n-c18:0) | cytosol | - | Acot7 or Acot11 or Acot13 or LOC100773433 | -
C180 fatty acid activation | atp c10h12n5o13p3 + CoA + octadecanoate (n-c18:0) → amp c10h12n5o7p + diphosphate + stearoyl-coa (n-c18:0coa) | cytosol | - | Acsl1 or Acsl3 or Acsbg1 or Acsl4 or Acsl6 or LOC100772169 or Acsbg2 or Acsl5 or LOC100773414 or Slc27a3 | -
RE0565 | H+ + stearoyl-coa (n-c18:0coa) + malonyl coa c24h33n7o19p3s → co2 + CoA + 3-oxoicosanoyl-coa(4-) | cytosol | 2.3.1.199 | Elovl4 or LOC100763438 or Elovl5 or Elovl2 | -
RE0566 | H+ + NADPH + 3-oxoicosanoyl-coa(4-) ⇌ NADP+ + 3-hydroxyeicosanoyl-coa (4-) | cytosol | - | - | -
RE0567 | 3-hydroxyeicosanoyl-coa (4-) ⇌ h2o + trans-2-icosenoyl-CoA(4-) | cytosol | - | - | -
RE0568 | H+ + NADPH + trans-2-icosenoyl-CoA(4-) ⇌ NADP+ + arachidyl coenzyme a | cytosol | - | Rpl14 | -
RE0569 | H+ + arachidyl coenzyme a + malonyl coa c24h33n7o19p3s → co2 + CoA + 3-oxodocosanoyl-coa(4-) | cytosol | - | Elovl4 or LOC100763438 or Elovl5 or Elovl2 | -
RE0570 | H+ + NADPH + 3-oxodocosanoyl-coa(4-) ⇌ NADP+ + 3-hydroxydocosanoyl-coa (4-) | cytosol | 1.1.1.330 | - | -
RE0571 | 3-hydroxydocosanoyl-coa (4-) ⇌ h2o + (2e)-docosenoyl coenzyme a | cytosol | 4.2.1.134 | - | -
Very-Long-Chain Enoyl Coenzyme A Reductase | H+ + NADPH + (2e)-docosenoyl coenzyme a → NADP+ + docosanoyl coenzyme a | cytosol | - | Tecr or Tecrl | -
Very-Long-Chain 3-Oxoacyl Coenzyme A Synthase | H+ + malonyl coa c24h33n7o19p3s + docosanoyl coenzyme a → co2 + CoA + 3-oxotetracosanoyl-coa | cytosol | - | Elovl5 or Elovl1 or Elovl4 or Elovl3 or Elovl7 or LOC100763438 or Elovl2 | -
RE0574 | H+ + NADPH + 3-oxotetracosanoyl-coa ⇌ NADP+ + 3-hydroxytetracosanoyl-coa | cytosol | 1.1.1.330 | - | -
RE0575 | 3-hydroxytetracosanoyl-coa ⇌ h2o + (2e)-tetracosenoyl-coa | cytosol | - | - | -
RE0576 | H+ + NADPH + (2e)-tetracosenoyl-coa ⇌ NADP+ + Lignoceroyl coenzyme A | cytosol | - | - | -
Very-Long-Chain 3-Oxoacyl Coenzyme A Synthase | H+ + Lignoceroyl coenzyme A + malonyl coa c24h33n7o19p3s → co2 + CoA + 3-oxohexacosyl coenzyme a | cytosol | - | Elovl5 or Elovl1 or Elovl4 or Elovl3 or Elovl7 or LOC100763438 or Elovl2 | -
Very-Long-Chain 3-Oxoacyl Coenzyme A Reductase | H+ + NADPH + 3-oxohexacosyl coenzyme a → NADP+ + 3-hydroxyhexacosanoyl coenzyme a | cytosol | - | Hsd17b12 | -
Very-Long-Chain (3R)-3-Hydroxyacyl Coenzyme A Dehydratase | 3-hydroxyhexacosanoyl coenzyme a → h2o + (2e)-hexacosenoyl coenzyme a | cytosol | - | Hacd3 or Higd2a or Hacd1 or Hacd4 or Hacd2 | -
Very-Long-Chain Enoyl Coenzyme A Reductase | H+ + NADPH + (2e)-hexacosenoyl coenzyme a → NADP+ + hexacosanoyl coa n c260coa c47h82n7o17p3s | cytosol | - | Tecr or Tecrl | -
fatty-acid--CoA ligase (n-C26:0) | atp c10h12n5o13p3 + CoA + Hexacosanoic acid ⇌ amp c10h12n5o7p + diphosphate + hexacosanoyl coa n c260coa c47h82n7o17p3s | cytosol | - | Slc27a5 | -
Palmitoyl Coenzyme A Hydrolase | h2o + hexacosanoyl coa n c260coa c47h82n7o17p3s → H+ + CoA + Hexacosanoic acid | cytosol | - | LOC100753222 or LOC100753824 or Acot7 or Baat or LOC100756541 or Them5 or Them4 or LOC100772859 or LOC100773433 or LOC118238884 | -
acyl-CoA thioesterase (C24:0) | h2o + Lignoceroyl coenzyme A → H+ + CoA + lignoceric acid | cytosol | - | Acot7 or Acot11 or Acot13 or LOC100773433 or Acot6 | -
fatty-acid--CoA ligase | atp c10h12n5o13p3 + CoA + lignoceric acid → amp c10h12n5o7p + diphosphate + Lignoceroyl coenzyme A | cytosol | - | Acsf3 or Slc27a1 or Acsbg2 or LOC100773414 or Slc27a2 or Slc27a3 or Slc27a4 or Slc27a5 or Slc27a6 | -
acyl-CoA thioesterase (C22:0) | h2o + docosanoyl coenzyme a → H+ + CoA + behenate, docosanoate | cytosol | - | Acot7 or Acot11 or Acot13 or LOC100773433 or Acot6 | -
acyl-CoA thioesterase (C20:0) | h2o + arachidyl coenzyme a → H+ + CoA + arachidic acid | cytosol | - | Acot7 or Acot13 or LOC100773433 | -
fatty-acid--CoA ligase | atp c10h12n5o13p3 + CoA + arachidic acid → amp c10h12n5o7p + diphosphate + arachidyl coenzyme a | cytosol | - | Acsl1 or Acsl3 or Acsl4 or Acsl5 or Acsl6 or Acsbg2 or LOC100773414 | -
RE3110 | H+ + stearidonyl coenzyme a + malonyl coa c24h33n7o19p3s → co2 + CoA + 3-oxo-eicosa-8,11,14,17-all-cis-tetraenoyl-coa | cytosol | - | Elovl4 or LOC100763438 or Elovl5 or Elovl2 | -
RE3112 | H+ + NADPH + 3-oxo-eicosa-8,11,14,17-all-cis-tetraenoyl-coa ⇌ NADP+ + 3(s)-hydroxy-all-cis-8,11,14,17-eicosatetraenoyl-coa | cytosol | - | - | -
RE3113 | 3(s)-hydroxy-all-cis-8,11,14,17-eicosatetraenoyl-coa ⇌ h2o + eicosa-2e,8z,11z,14z,17z-pentaenoyl-coa | cytosol | - | - | -
RE3106 | H+ + NADPH + eicosa-2e,8z,11z,14z,17z-pentaenoyl-coa ⇌ NADP+ + eicosatetranoyl coenzyme a | cytosol | - | - | -
Palmitoyl Coenzyme A Hydrolase | h2o + eicosatetranoyl coenzyme a → H+ + CoA + eicosatetranoic acid | cytosol | - | LOC100753222 or LOC100753824 or Acot7 or Baat or LOC100756541 or Them5 or Them4 or LOC100772859 or LOC100773433 or LOC118238884 | -
fatty-acid--CoA ligase | atp c10h12n5o13p3 + CoA + eicosatetranoic acid → amp c10h12n5o7p + diphosphate + eicosatetranoyl coenzyme a | cytosol | - | Acsl1 or Acsl3 or Acsl4 or Acsl5 or Acsl6 or Acsbg1 or Slc27a6 | -
HMR 2484 | H+ + o2 + NADPH + eicosatetranoyl coenzyme a → 2 h2o + NADP+ + timnodonyl coenzyme a | cytosol | - | Fads2 or Fads1 or Fads3 | -
Palmitoyl Coenzyme A Hydrolase | h2o + timnodonyl coenzyme a → H+ + CoA + 5,8,11,14,17-eicosapentenoic acid | cytosol | - | LOC100753222 or LOC100753824 or Acot7 or Baat or LOC100756541 or Them5 or Them4 or LOC100772859 or LOC100773433 or LOC118238884 | -
fatty-acid--CoA ligase | atp c10h12n5o13p3 + CoA + 5,8,11,14,17-eicosapentenoic acid → amp c10h12n5o7p + diphosphate + timnodonyl coenzyme a | cytosol | - | Acsl1 or Acsl3 or Acsl4 or Acsl5 or Acsl6 or Acsbg1 or Slc27a6 | -
RE3120 | H+ + timnodonyl coenzyme a + malonyl coa c24h33n7o19p3s → co2 + CoA + 3-oxo-docosa-7,10,13,16,19-all-cis-pentaenoyl-coa | cytosol | - | Elovl4 or LOC100763438 or Elovl5 or Elovl2 | -
RE3121 | H+ + NADPH + 3-oxo-docosa-7,10,13,16,19-all-cis-pentaenoyl-coa ⇌ NADP+ + 3(s)-hydroxy-docosa-7,10,13,16,19-all-cis-pentaenoyl-coa | cytosol | - | - | -
RE3122 | 3(s)-hydroxy-docosa-7,10,13,16,19-all-cis-pentaenoyl-coa ⇌ h2o + 2-trans-7,10,13,16,19-all-cis-docosahexaenoyl-coa | cytosol | - | - | -
RE3119 | H+ + NADPH + 2-trans-7,10,13,16,19-all-cis-docosahexaenoyl-coa ⇌ NADP+ + clupanodonyl coa | cytosol | - | - | -
Palmitoyl Coenzyme A Hydrolase | h2o + clupanodonyl coa → H+ + CoA + clupanodonic acid | cytosol | - | LOC100753222 or LOC100753824 or Acot7 or Baat or LOC100756541 or Them5 or Them4 or LOC100772859 or LOC100773433 or LOC118238884 | -
fatty-acid--CoA ligase | atp c10h12n5o13p3 + CoA + clupanodonic acid → amp c10h12n5o7p + diphosphate + clupanodonyl coa | cytosol | - | Acsl1 or Acsl3 or Slc27a2 or Slc27a2 or Acsl4 or Acsl6 or LOC100772169 or Acsbg2 or Acsl5 or LOC100773414 | -
Prostaglandin-Endoperoxide Synthase | H+ + 2 o2 + NADPH + 5,8,11,14,17-eicosapentenoic acid → h2o + NADP+ + pgh3 | cytosol | - | Ptgs2 or Ptgs1 or Tbcb | -
RE3170 | H+ + eicosatetranoyl coenzyme a + malonyl coa c24h33n7o19p3s → co2 + CoA + 3-oxo-docosa-10,13,16,19-all-cis-tetraenoyl-coa | cytosol | - | Elovl4 or LOC100763438 or Elovl5 or Elovl2 | -
RE3171 | H+ + NADPH + 3-oxo-docosa-10,13,16,19-all-cis-tetraenoyl-coa ⇌ NADP+ + 3(s)-hydroxy-docosa-10,13,16,19-all-cis-tetraenoyl-coa | cytosol | - | - | -
RE3172 | 3(s)-hydroxy-docosa-10,13,16,19-all-cis-tetraenoyl-coa ⇌ h2o + trans,cis,cis,cis,cis-2,10,13,16,19-docosapentaenoyl-coa | cytosol | - | - | -
RE3169 | H+ + NADPH + trans,cis,cis,cis,cis-2,10,13,16,19-docosapentaenoyl-coa ⇌ NADP+ + all-cis-10,13,16,19-docosatetraenoyl-coa | cytosol | - | - | -
Long-Chain-Fatty-Acid Coenzyme A Ligase | atp c10h12n5o13p3 + CoA + 10z,13z,16z,19z-docosatetraenoic acid ⇌ amp c10h12n5o7p + diphosphate + all-cis-10,13,16,19-docosatetraenoyl-coa | cytosol | - | Acsl4 or Acsbg1 or Acsl3 or Acsbg2 or Slc27a2 or Acsl1 or Acsl6 or Acsl5 | -
Palmitoyl Coenzyme A Hydrolase | h2o + all-cis-10,13,16,19-docosatetraenoyl-coa → H+ + CoA + 10z,13z,16z,19z-docosatetraenoic acid | cytosol | - | LOC100753222 or LOC100753824 or Acot7 or Baat or LOC100756541 or Them5 or Them4 or LOC100772859 or LOC100773433 or LOC118238884 | -
RE3174 | H+ + malonyl coa c24h33n7o19p3s + all-cis-10,13,16,19-docosatetraenoyl-coa → co2 + CoA + 3-oxo-tetracosa-12,15,18,21-all-cis-tetraenoyl-coa | cytosol | - | Elovl4 or LOC100763438 or Elovl5 or Elovl2 | -
Very-Long-Chain 3-Oxoacyl Coenzyme A Synthase | H+ + (9Z,12Z,15Z-Octadecatrienoyl) coenzyme A + malonyl coa c24h33n7o19p3s → co2 + CoA + 3-oxoeicosa-cis,cis,cis-11,14,17-trienoyl coenzyme a | cytosol | - | Elovl5 or Elovl1 or Elovl4 or Elovl3 or Elovl7 or LOC100763438 or Elovl2 | -
Very-Long-Chain 3-Oxoacyl Coenzyme A Reductase | H+ + NADPH + 3-oxoeicosa-cis,cis,cis-11,14,17-trienoyl coenzyme a → NADP+ + (3s)-hydroxy-eicosa-cis,cis,cis-11,14,17-trienoyl coenzyme a | cytosol | - | Hsd17b12 | -
Very-Long-Chain (3R)-3-Hydroxyacyl Coenzyme A Dehydratase | (3s)-hydroxy-eicosa-cis,cis,cis-11,14,17-trienoyl coenzyme a → h2o + trans,cis,cis,cis-2,11,14,17-eicosatetraenoyl coenzyme a | cytosol | - | Hacd3 or Higd2a or Hacd1 or Hacd4 or Hacd2 | -
Very-Long-Chain Enoyl Coenzyme A Reductase | H+ + NADPH + trans,cis,cis,cis-2,11,14,17-eicosatetraenoyl coenzyme a → NADP+ + 11z,14z,17z-eicosatrienoyl coenzyme a | cytosol | - | Tecr or Tecrl | -
Long-Chain-Fatty-Acid Coenzyme A Ligase | atp c10h12n5o13p3 + CoA + 11z,14z,17z-eicosatrienoic acid ⇌ amp c10h12n5o7p + diphosphate + 11z,14z,17z-eicosatrienoyl coenzyme a | cytosol | - | Acsl4 or Acsbg1 or Acsl3 or Acsbg2 or Slc27a2 or Acsl1 or Acsl6 or Acsl5 | -
Palmitoyl Coenzyme A Hydrolase | h2o + 11z,14z,17z-eicosatrienoyl coenzyme a → H+ + CoA + 11z,14z,17z-eicosatrienoic acid | cytosol | - | LOC100753222 or LOC100753824 or Acot7 or Baat or LOC100756541 or Them5 or Them4 or LOC100772859 or LOC100773433 or LOC118238884 | -
Very-Long-Chain 3-Oxoacyl Coenzyme A Synthase | H+ + malonyl coa c24h33n7o19p3s + 11z,14z,17z-eicosatrienoyl coenzyme a → co2 + CoA + 3-oxo-docosa-13,16,19-all-cis-trienoyl coenzyme a | cytosol | - | Elovl5 or Elovl1 or Elovl4 or Elovl3 or Elovl7 or LOC100763438 or Elovl2 | -
Very-Long-Chain 3-Oxoacyl Coenzyme A Reductase | H+ + NADPH + 3-oxo-docosa-13,16,19-all-cis-trienoyl coenzyme a → NADP+ + 3(s)-hydroxy-docosa-13,16,19-all-cis-trienoyl coenzyme a | cytosol | - | Hsd17b12 | -
Very-Long-Chain (3R)-3-Hydroxyacyl Coenzyme A Dehydratase | 3(s)-hydroxy-docosa-13,16,19-all-cis-trienoyl coenzyme a → h2o + trans,cis,cis,cis-2,13,16,19-docosatetraenoyl coenzyme a | cytosol | - | Hacd3 or Higd2a or Hacd1 or Hacd4 or Hacd2 | -
Very-Long-Chain Enoyl Coenzyme A Reductase | H+ + NADPH + trans,cis,cis,cis-2,13,16,19-docosatetraenoyl coenzyme a → NADP+ + 13z,16z,19z-docosatrienoyl coenzyme a | cytosol | - | Tecr or Tecrl | -
Long-Chain-Fatty-Acid Coenzyme A Ligase | atp c10h12n5o13p3 + CoA + 13z,16z,19z-docosatrienoic acid ⇌ amp c10h12n5o7p + diphosphate + 13z,16z,19z-docosatrienoyl coenzyme a | cytosol | - | Acsl4 or Acsbg1 or Acsl3 or Acsbg2 or Slc27a2 or Acsl1 or Acsl6 or Acsl5 | -

Subsystem: FATTY ACID METABOLISM